Metabolic pathways - Desulfofarcimen acetoxidans (part 3 of 5)
KEGG pathway dae01100
Organism: Desulfofarcimen acetoxidans (Prokaryotes > Bacteria > Clostridia > Desulfofarcimen)
Projected from a reference pathway through KEGG orthologs, so not all of it need apply to this organism.

C5 isoprenoid biosynthesis, non-mevalonate pathway (module M00096, partly present):
7) 1-Hydroxy-2-methyl-2-butenyl 4-diphosphate <=> Isopentenyl diphosphate. 1-Hydroxy-2-methyl-2-butenyl 4-diphosphate + 2 Reduced ferredoxin + 2 H+ <=> Isopentenyl diphosphate + 2 Oxidized ferredoxin + H2O (R05884, EC 1.17.7.4). Catalysed by 4-hydroxy-3-methylbut-2-en-1-yl diphosphate reductase: Dtox_2102.
8) Isopentenyl diphosphate <=> Dimethylallyl diphosphate. Reaction R01123. No gene is listed for this step.

Heme biosynthesis, plants and bacteria, glutamate => heme (module M00121, partly present):
1) L-Glutamate <=> L-Glutamyl-tRNA(Glu). tRNA(Glu) + L-Glutamate + ATP <=> L-Glutamyl-tRNA(Glu) + Diphosphate + AMP (R05578, EC 6.1.1.24). Catalysed by nondiscriminating glutamyl-tRNA synthetase: Dtox_0263.
2) L-Glutamyl-tRNA(Glu) <=> (S)-4-Amino-5-oxopentanoate. L-Glutamyl-tRNA(Glu) + NADPH + H+ <=> (S)-4-Amino-5-oxopentanoate + tRNA(Glu) + NADP+ (R04109, EC 1.2.1.70). Catalysed by glutamyl-tRNA reductase: Dtox_1250.
3) (S)-4-Amino-5-oxopentanoate <=> 5-Aminolevulinate. 5-Aminolevulinate <=> (S)-4-Amino-5-oxopentanoate (R02272, EC 5.4.3.8). Catalysed by glutamate-1-semialdehyde 2,1-aminomutase: Dtox_1258.
4) 5-Aminolevulinate <=> Porphobilinogen. 2 5-Aminolevulinate <=> Porphobilinogen + 2 H2O (R00036, EC 4.2.1.24). Catalysed by porphobilinogen synthase: Dtox_1254.
5) Porphobilinogen <=> Hydroxymethylbilane. 4 Porphobilinogen + H2O <=> Hydroxymethylbilane + 4 Ammonia (R00084, EC 2.5.1.61). Catalysed by hydroxymethylbilane synthase: Dtox_1251.
6) Hydroxymethylbilane <=> Uroporphyrinogen III. Hydroxymethylbilane <=> Uroporphyrinogen III + H2O (R03165, EC 4.2.1.75). Catalysed by uroporphyrinogen III methyltransferase / synthase: Dtox_1252.
7) Uroporphyrinogen III <=> Coproporphyrinogen III. Uroporphyrinogen III <=> Coproporphyrinogen III + 4 CO2 (R03197, EC 4.1.1.37). Catalysed by uroporphyrinogen decarboxylase: Dtox_0023, Dtox_2801.
8) Coproporphyrinogen III <=> Protoporphyrinogen IX. Reaction R03220 or R06895. No gene is listed for this step.
9) Protoporphyrinogen IX <=> Protoporphyrin. Reaction R03222 or R09489 or R12605. No gene is listed for this step.
10) Protoporphyrin <=> Heme. Reaction R00310. No gene is listed for this step.

Cobalamin biosynthesis, aerobic, uroporphyrinogen III => precorrin 2 => cobyrinate a,c-diamide (module M00925, partly present):
1) Uroporphyrinogen III <=> Precorrin 2. Reaction R03194 (Dtox_1252), as in step 1 of module M00924.
2) Precorrin 2 <=> Precorrin 3A. S-Adenosyl-L-methionine + Precorrin 2 <=> S-Adenosyl-L-homocysteine + Precorrin 3A + H+ (R03948, EC 2.1.1.130). Catalysed by precorrin-2/cobalt-factor-2 C20-methyltransferase: Dtox_0554, Dtox_1293.
3) Precorrin 3A <=> Precorrin 3B. Reaction R05217. No gene is listed for this step.
4) Precorrin 3B <=> Precorrin 4. S-Adenosyl-L-methionine + Precorrin 3B <=> S-Adenosyl-L-homocysteine + Precorrin 4 (R05180, EC 2.1.1.131). Catalysed by precorrin-3B C17-methyltransferase / cobalt-factor III methyltransferase: Dtox_1296.
5) Precorrin 4 <=> Precorrin 5. S-Adenosyl-L-methionine + Precorrin 4 <=> S-Adenosyl-L-homocysteine + Precorrin 5 (R05181, EC 2.1.1.133). Catalysed by precorrin-4/cobalt-precorrin-4 C11-methyltransferase: Dtox_0475, Dtox_1294.
6) Precorrin 5 <=> Precorrin 6X. Reaction R05219. No gene is listed for this step.
7) Precorrin 6X <=> Precorrin 6Y. Precorrin 6Y + NADP+ <=> Precorrin 6X + NADPH + H+ (R05150, EC 1.3.1.54). Catalysed by precorrin-6A/cobalt-precorrin-6A reductase: Dtox_1297, Dtox_2748.
8) Precorrin 6Y <=> Precorrin 8X. Reaction R05149. No gene is listed for this step.
9) Precorrin 8X <=> Hydrogenobyrinate (R05177, EC 5.4.99.61). Catalysed by precorrin-8X/cobalt-precorrin-8 methylmutase: Dtox_1298.
10) Hydrogenobyrinate <=> Hydrogenobyrinate a,c diamide. Hydrogenobyrinate + 2 L-Glutamine + 2 ATP + 2 H2O <=> Hydrogenobyrinate a,c diamide + 2 Orthophosphate + 2 L-Glutamate + 2 ADP (R05224, EC 6.3.5.9). Catalysed by cobyrinic acid a,c-diamide synthase: Dtox_0078, Dtox_3091.
11) Hydrogenobyrinate a,c diamide <=> Cob(II)yrinate a,c diamide. Reaction R05227. No gene is listed for this step.

PreQ1 biosynthesis, GTP => 7-Aminomethyl-7-deazaguanine (module M00988, partly present):
1) GTP <=> Formamidopyrimidine nucleoside triphosphate. Reaction R00428 (Dtox_1363), as in step 1 of module M00126.
2) Formamidopyrimidine nucleoside triphosphate <=> 2,5-Diaminopyrimidine nucleoside triphosphate. Reaction R05046 (Dtox_1363), as in step 2 of module M00126.
3) 2,5-Diaminopyrimidine nucleoside triphosphate <=> 2,5-Diamino-6-(5'-triphosphoryl-3',4'-trihydroxy-2'-oxopentyl)-amino-4-oxopyrimidine. Reaction R05048 (Dtox_1363), as in step 3 of module M00126.
4) 2,5-Diamino-6-(5'-triphosphoryl-3',4'-trihydroxy-2'-oxopentyl)-amino-4-oxopyrimidine <=> 7,8-Dihydroneopterin 3'-triphosphate. Reaction R04639 (Dtox_1363), as in step 4 of module M00126.
5) 7,8-Dihydroneopterin 3'-triphosphate <=> 6-Carboxy-5,6,7,8-tetrahydropterin. 7,8-Dihydroneopterin 3'-triphosphate + H2O <=> 6-Carboxy-5,6,7,8-tetrahydropterin + Acetaldehyde + Triphosphate (R09959, EC 4.1.2.50). Catalysed by 6-pyruvoyltetrahydropterin/6-carboxytetrahydropterin synthase: Dtox_3631.
6) 6-Carboxy-5,6,7,8-tetrahydropterin <=> 7-Carboxy-7-carbaguanine. 6-Carboxy-5,6,7,8-tetrahydropterin <=> 7-Carboxy-7-carbaguanine + Ammonia (R10002, EC 4.3.99.3). Catalysed by 7-carboxy-7-deazaguanine synthase: Dtox_3632.
7) 7-Carboxy-7-carbaguanine <=> 7-Cyano-7-carbaguanine. 2 ATP + Ammonia + 7-Carboxy-7-carbaguanine <=> 2 AMP + 2 Diphosphate + 7-Cyano-7-carbaguanine (R09978, EC 6.3.4.20). Catalysed by 7-cyano-7-deazaguanine synthase: Dtox_3633.
8) 7-Cyano-7-carbaguanine <=> 7-Aminomethyl-7-carbaguanine. Reaction R07605. No gene is listed for this step.

Thiamine biosynthesis, prokaryotes, AIR (+ DXP/tyrosine) => TMP/TPP (module M00127, partly present):
1) Sulfur-carrier protein <=> Adenylyl-[sulfur-carrier protein]. Sulfur-carrier protein + ATP <=> Adenylyl-[sulfur-carrier protein] + Diphosphate (R07459, EC 2.7.7.73). Catalysed by sulfur carrier protein ThiS adenylyltransferase: Dtox_1682.
2) Adenylyl-[sulfur-carrier protein] <=> Thiocarboxy-[sulfur-carrier protein]. Reaction R07461. No gene is listed for this step.
3) New starting compound: L-Tyrosine <=> Iminoglycine. L-Tyrosine + S-Adenosyl-L-methionine + Reduced acceptor <=> Iminoglycine + 4-Cresol + 5'-Deoxyadenosine + L-Methionine + Acceptor (R10246, EC 4.1.99.19). Catalysed by 2-iminoacetate synthase: Dtox_0182, Dtox_1681.
4) 1-Deoxy-D-xylulose 5-phosphate + Iminoglycine + Thiocarboxy-[sulfur-carrier protein] <=> 2-[(2R,5Z)-2-Carboxy-4-methylthiazol-5(2H)-ylidene]ethyl phosphate. 1-Deoxy-D-xylulose 5-phosphate + Iminoglycine + Thiocarboxy-[sulfur-carrier protein] <=> 2-[(2R,5Z)-2-Carboxy-4-methylthiazol-5(2H)-ylidene]ethyl phosphate + Sulfur-carrier protein + 2 H2O (R10247, EC 2.8.1.10). Catalysed by thiazole synthase: Dtox_1680.
5) 2-[(2R,5Z)-2-Carboxy-4-methylthiazol-5(2H)-ylidene]ethyl phosphate <=> 2-(2-Carboxy-4-methylthiazol-5-yl)ethyl phosphate. Reaction R09977. No gene is listed for this step.
6) New starting compound: Aminoimidazole ribotide <=> 4-Amino-2-methyl-5-(phosphooxymethyl)pyrimidine. Aminoimidazole ribotide + S-Adenosyl-L-methionine <=> 4-Amino-2-methyl-5-(phosphooxymethyl)pyrimidine + 5'-Deoxyadenosine + L-Methionine + Formate + CO (R03472, EC 4.1.99.17). Catalysed by phosphomethylpyrimidine synthase: Dtox_1684.
7) 4-Amino-2-methyl-5-(phosphooxymethyl)pyrimidine <=> 4-Amino-5-hydroxymethyl-2-methylpyrimidine diphosphate. Reaction R04509 (Dtox_1670), as in step 3 of module M00899.
8) 4-Amino-5-hydroxymethyl-2-methylpyrimidine diphosphate + 2-(2-Carboxy-4-methylthiazol-5-yl)ethyl phosphate <=> Thiamin monophosphate. 4-Amino-5-hydroxymethyl-2-methylpyrimidine diphosphate + 2-(2-Carboxy-4-methylthiazol-5-yl)ethyl phosphate <=> Thiamin monophosphate + Diphosphate + CO2 (R10712, EC 2.5.1.3). Catalysed by thiamine-phosphate pyrophosphorylase: Dtox_1683.
9) Thiamin monophosphate <=> Thiamin diphosphate. Reaction R00617. No gene is listed for this step.

De novo pyrimidine biosynthesis, glutamine (+ PRPP) => UMP (module M00051, partly present):
1) L-Glutamine <=> Carbamoyl phosphate. 2 ATP + L-Glutamine + HCO3- + H2O <=> 2 ADP + Orthophosphate + L-Glutamate + Carbamoyl phosphate (R00575, EC 6.3.5.5). Catalysed by carbamoyl-phosphate synthase large subunit: Dtox_1133, Dtox_2352; carbamoyl-phosphate synthase small subunit: Dtox_2353.
2) Carbamoyl phosphate <=> N-Carbamoyl-L-aspartate. Carbamoyl phosphate + L-Aspartate <=> Orthophosphate + N-Carbamoyl-L-aspartate (R01397, EC 2.1.3.2). Catalysed by aspartate carbamoyltransferase catalytic subunit: Dtox_2355.
3) N-Carbamoyl-L-aspartate <=> (S)-Dihydroorotate. (S)-Dihydroorotate + H2O <=> N-Carbamoyl-L-aspartate (R01993, EC 3.5.2.3). Catalysed by dihydroorotase: Dtox_2354.
4) (S)-Dihydroorotate <=> Orotate. (S)-Dihydroorotate + NAD+ <=> Orotate + H+ + NADH (R01869, EC 1.3.1.14). Catalysed by dihydroorotate dehydrogenase electron transfer subunit: Dtox_2351; dihydroorotate dehydrogenase (NAD+) catalytic subunit: Dtox_2350.
5) Orotate + 5-Phospho-alpha-D-ribose 1-diphosphate <=> Orotidine 5'-phosphate. Orotidine 5'-phosphate + Diphosphate <=> Orotate + 5-Phospho-alpha-D-ribose 1-diphosphate (R01870, EC 2.4.2.10). Catalysed by orotate phosphoribosyltransferase: Dtox_2348.
6) Orotidine 5'-phosphate <=> UMP. Orotidine 5'-phosphate <=> UMP + CO2 (R00965, EC 4.1.1.23). Catalysed by orotidine-5'-phosphate decarboxylase: Dtox_2349.

Methanogenesis, methylamine/dimethylamine/trimethylamine => methane (module M00563, partly present):
1) Methylamine <=> 2-(Methylthio)ethanesulfonate. Methylamine + Coenzyme M <=> Ammonia + 2-(Methylthio)ethanesulfonate (R09998, EC 2.1.1.248). Catalysed by methylamine---corrinoid protein Co-methyltransferase: Dtox_0025.
2) New starting compound: Dimethylamine <=> 2-(Methylthio)ethanesulfonate. Reaction R09999. No gene is listed for this step.
3) New starting compound: Trimethylamine <=> 2-(Methylthio)ethanesulfonate. Trimethylamine + Coenzyme M <=> 2-(Methylthio)ethanesulfonate + Dimethylamine (R09124, EC 2.1.1.247, 2.1.1.250). Catalysed by trimethylamine corrinoid protein: Dtox_0024.
4) 2-(Methylthio)ethanesulfonate + Coenzyme B <=> Methane + Coenzyme M 7-mercaptoheptanoylthreonine-phosphate heterodisulfide. Reaction R04541. No gene is listed for this step.
5) Coenzyme M 7-mercaptoheptanoylthreonine-phosphate heterodisulfide <=> Coenzyme B. Coenzyme B + Coenzyme M + 2 Oxidized ferredoxin <=> Coenzyme M 7-mercaptoheptanoylthreonine-phosphate heterodisulfide + 2 Reduced ferredoxin + 2 H+ (R11931, EC 1.8.7.3). Catalysed by heterodisulfide reductase subunit A2: Dtox_1277, Dtox_1350, Dtox_1353, Dtox_1379, Dtox_3378; heterodisulfide reductase subunit B2: Dtox_1349, Dtox_1352, Dtox_3573; heterodisulfide reductase subunit C2: Dtox_1348, Dtox_1351, Dtox_3574. Alternatively: Coenzyme B + Coenzyme M + 2 Coenzyme F420 + 2 Reduced ferredoxin + 2 H+ <=> Coenzyme M 7-mercaptoheptanoylthreonine-phosphate heterodisulfide + 2 Reduced coenzyme F420 + 2 Oxidized ferredoxin (R11928, EC 1.8.98.4). Catalysed by heterodisulfide reductase subunit A2: Dtox_1277, Dtox_1350, Dtox_1353, Dtox_1379, Dtox_3378; heterodisulfide reductase subunit B2: Dtox_1349, Dtox_1352, Dtox_3573; heterodisulfide reductase subunit C2: Dtox_1348, Dtox_1351, Dtox_3574. Alternatively: Coenzyme B + Coenzyme M + 2 Reduced ferredoxin + 2 H+ <=> Coenzyme M 7-mercaptoheptanoylthreonine-phosphate heterodisulfide + 2 Oxidized ferredoxin + 2 Hydrogen (R11943, EC 1.8.98.5). Catalysed by heterodisulfide reductase subunit A2: Dtox_1277, Dtox_1350, Dtox_1353, Dtox_1379, Dtox_3378; heterodisulfide reductase subunit B2: Dtox_1349, Dtox_1352, Dtox_3573; heterodisulfide reductase subunit C2: Dtox_1348, Dtox_1351, Dtox_3574; F420-non-reducing hydrogenase iron-sulfur subunit: Dtox_1278, Dtox_1283, Dtox_1354. Alternatively: Coenzyme B + Coenzyme M + 2 Reduced ferredoxin + 2 CO2 + 2 H+ <=> Coenzyme M 7-mercaptoheptanoylthreonine-phosphate heterodisulfide + 2 Oxidized ferredoxin + 2 Formate (R11944, EC 1.8.98.6). Catalysed by heterodisulfide reductase subunit A2: Dtox_1277, Dtox_1350, Dtox_1353, Dtox_1379, Dtox_3378; heterodisulfide reductase subunit B2: Dtox_1349, Dtox_1352, Dtox_3573; heterodisulfide reductase subunit C2: Dtox_1348, Dtox_1351, Dtox_3574; F420-non-reducing hydrogenase iron-sulfur subunit: Dtox_1278, Dtox_1283, Dtox_1354.

Pimeloyl-ACP biosynthesis, BioC-BioH pathway, malonyl-ACP => pimeloyl-ACP (module M00572, partly present):
1) Malonyl-[acyl-carrier protein] <=> Malonyl-[acp] methyl ester. Reaction R09543. No gene is listed for this step.
2) Malonyl-[acp] methyl ester <=> 3-Ketoglutaryl-[acp] methyl ester. Malonyl-[acp] methyl ester + Malonyl-[acyl-carrier protein] <=> 3-Ketoglutaryl-[acp] methyl ester + CO2 + Acyl-carrier protein (R10115, EC 2.3.1.179). Catalysed by 3-oxoacyl-[acyl-carrier-protein] synthase II: Dtox_1182, Dtox_3594.
3) 3-Ketoglutaryl-[acp] methyl ester <=> 3-Hydroxyglutaryl-[acp] methyl ester. 3-Ketoglutaryl-[acp] methyl ester + NADPH + H+ <=> 3-Hydroxyglutaryl-[acp] methyl ester + NADP+ (R10116, EC 1.1.1.100). Catalysed by 3-oxoacyl-[acyl-carrier protein] reductase: Dtox_1180.
4) 3-Hydroxyglutaryl-[acp] methyl ester <=> Enoylglutaryl-[acp] methyl ester. 3-Hydroxyglutaryl-[acp] methyl ester <=> Enoylglutaryl-[acp] methyl ester + H2O (R10117, EC 4.2.1.59). Catalysed by 3-hydroxyacyl-[acyl-carrier-protein] dehydratase: Dtox_4114.
5) Enoylglutaryl-[acp] methyl ester <=> Glutaryl-[acp] methyl ester. Reaction R10118. No gene is listed for this step.
6) Glutaryl-[acp] methyl ester <=> 3-Ketopimeloyl-[acp] methyl ester. Glutaryl-[acp] methyl ester + Malonyl-[acyl-carrier protein] <=> 3-Ketopimeloyl-[acp] methyl ester + CO2 + Acyl-carrier protein (R10119, EC 2.3.1.179). Catalysed by 3-oxoacyl-[acyl-carrier-protein] synthase II: Dtox_1182, Dtox_3594.
7) 3-Ketopimeloyl-[acp] methyl ester <=> 3-Hydroxypimeloyl-[acp] methyl ester. 3-Ketopimeloyl-[acp] methyl ester + NADPH + H+ <=> 3-Hydroxypimeloyl-[acp] methyl ester + NADP+ (R10120, EC 1.1.1.100). Catalysed by 3-oxoacyl-[acyl-carrier protein] reductase: Dtox_1180.
8) 3-Hydroxypimeloyl-[acp] methyl ester <=> Enoylpimeloyl-[acp] methyl ester. 3-Hydroxypimeloyl-[acp] methyl ester <=> Enoylpimeloyl-[acp] methyl ester + H2O (R10121, EC 4.2.1.59). Catalysed by 3-hydroxyacyl-[acyl-carrier-protein] dehydratase: Dtox_4114.
9) Enoylpimeloyl-[acp] methyl ester <=> Pimeloyl-[acyl-carrier protein] methyl ester. Reaction R10122. No gene is listed for this step.
10) Pimeloyl-[acyl-carrier protein] methyl ester <=> Pimeloyl-[acyl-carrier protein]. Reaction R09725. No gene is listed for this step.

Pyrimidine deoxyribonucleotide biosynthesis, UDP => dTTP (module M00938, partly present):
1) UDP <=> dUDP. Reaction R02018. No gene is listed for this step.
2) dUDP <=> dUTP. ATP + dUDP <=> ADP + dUTP (R02331, EC 2.7.4.6). Catalysed by nucleoside-diphosphate kinase: Dtox_0230.
3) dUTP <=> dUMP. dUTP + H2O <=> dUMP + Diphosphate (R02100, EC 3.6.1.23). Catalysed by dUTP diphosphatase: Dtox_1879, Dtox_3176, Dtox_3903.
4) dUMP <=> dTMP. dUMP + 5,10-Methylenetetrahydrofolate <=> Dihydrofolate + dTMP (R02101, EC 2.1.1.45). Catalysed by thymidylate synthase: Dtox_0188. Alternatively: 5,10-Methylenetetrahydrofolate + dUMP + NADPH + H+ <=> Tetrahydrofolate + dTMP + NADP+ (R06613, EC 2.1.1.148). Catalysed by thymidylate synthase (FAD): Dtox_1882, Dtox_3898.
5) dTMP <=> dTDP. ATP + dTMP <=> ADP + dTDP (R02094, EC 2.7.4.9). Catalysed by dTMP kinase: Dtox_0100.
6) dTDP <=> dTTP. ATP + dTDP <=> ADP + dTTP (R02093, EC 2.7.4.6). Catalysed by nucleoside-diphosphate kinase: Dtox_0230.

Menaquinone biosynthesis, futalosine pathway (module M00930, partly present):
1) Chorismate <=> 3-[(1-Carboxyvinyl)oxy]benzoate. Chorismate <=> 3-[(1-Carboxyvinyl)oxy]benzoate + H2O (R10666, EC 4.2.1.151). Catalysed by chorismate dehydratase: Dtox_1644.
2) 3-[(1-Carboxyvinyl)oxy]benzoate <=> 6-Amino-6-deoxyfutalosine. S-Adenosyl-L-methionine + 3-[(1-Carboxyvinyl)oxy]benzoate + H2O <=> 6-Amino-6-deoxyfutalosine + L-Methionine + HCO3- (R10667, EC 2.5.1.120). Catalysed by aminodeoxyfutalosine synthase: Dtox_1643.
3) 6-Amino-6-deoxyfutalosine <=> Futalosine. Reaction R10695. No gene is listed for this step.
4) Futalosine <=> Dehypoxanthine futalosine. Futalosine + H2O <=> Dehypoxanthine futalosine + Hypoxanthine (R08587, EC 3.2.2.26). Catalysed by futalosine hydrolase: Dtox_4200.
5) Dehypoxanthine futalosine <=> Cyclic dehypoxanthine futalosine. Dehypoxanthine futalosine + S-Adenosyl-L-methionine <=> Cyclic dehypoxanthine futalosine + 5'-Deoxyadenosine + L-Methionine (R08588, EC 1.21.98.1). Catalysed by cyclic dehypoxanthinyl futalosine synthase: Dtox_1645.
6) Cyclic dehypoxanthine futalosine <=> 1,4-Dihydroxy-6-naphthoate. Cyclic dehypoxanthine futalosine <=> 1,4-Dihydroxy-6-naphthoate + Glycerone (R08589, EC 4.1.99.29). Catalysed by 5,8-dihydroxy-2-naphthoate synthase: Dtox_4199.

Deoxyribonucleotide biosynthesis, ADP/GDP/CDP/UDP => dATP/dGTP/dCTP/dUTP (module M00053, partly present):
1) ADP <=> dADP. Reaction R02017. No gene is listed for this step.
2) dADP <=> dATP. ATP + dADP <=> ADP + dATP (R01137, EC 2.7.4.6). Catalysed by nucleoside-diphosphate kinase: Dtox_0230.
3) New starting compound: GDP <=> dGDP. Reaction R02019. No gene is listed for this step.
4) dGDP <=> dGTP. ATP + dGDP <=> ADP + dGTP (R01857, EC 2.7.4.6). Catalysed by nucleoside-diphosphate kinase: Dtox_0230.
5) New starting compound: CDP <=> dCDP. Reaction R02024. No gene is listed for this step.
6) dCDP <=> dCTP. ATP + dCDP <=> ADP + dCTP (R02326, EC 2.7.4.6). Catalysed by nucleoside-diphosphate kinase: Dtox_0230.
7) New starting compound: UDP <=> dUDP. Reaction R02018. No gene is listed for this step.
8) dUDP <=> dUTP. Reaction R02331 (Dtox_0230), as in step 2 of module M00938.

Leucine biosynthesis, 2-oxoisovalerate => 2-oxoisocaproate (module M00432, partly present):
1) 3-Methyl-2-oxobutanoic acid + Acetyl-CoA <=> alpha-Isopropylmalate. alpha-Isopropylmalate + CoA <=> Acetyl-CoA + 3-Methyl-2-oxobutanoic acid + H2O (R01213, EC 2.3.3.13). Catalysed by 2-isopropylmalate synthase: Dtox_0595, Dtox_0598, Dtox_2011.
2) alpha-Isopropylmalate => (2R,3S)-3-Isopropylmalate. alpha-Isopropylmalate <=> 2-Isopropylmaleate + H2O (R03968, EC 4.2.1.33). Catalysed by 3-isopropylmalate/(R)-2-methylmalate dehydratase large subunit: Dtox_0596. Then: (2R,3S)-3-Isopropylmalate <=> 2-Isopropylmaleate + H2O (R04001, EC 4.2.1.33). Catalysed by 3-isopropylmalate/(R)-2-methylmalate dehydratase large subunit: Dtox_0596.
3) (2R,3S)-3-Isopropylmalate <=> 4-Methyl-2-oxopentanoate. (2R,3S)-3-Isopropylmalate + NAD+ <=> (2S)-2-Isopropyl-3-oxosuccinate + NADH + H+ (R04426, EC 1.1.1.85). Catalysed by 3-isopropylmalate dehydrogenase: Dtox_0597. Then: 4-Methyl-2-oxopentanoate + CO2 <=> (2S)-2-Isopropyl-3-oxosuccinate (R01652). Non-enzymatic.

Fatty acid biosynthesis, initiation (module M00082, partly present):
1) Acetyl-CoA <=> Malonyl-CoA. ATP + Acetyl-CoA + HCO3- <=> ADP + Orthophosphate + Malonyl-CoA (R00742, EC 6.4.1.2). Catalysed by acetyl-CoA carboxylase, biotin carboxylase subunit: Dtox_2602; acetyl-CoA carboxylase carboxyl transferase subunit alpha: Dtox_0813; acetyl-CoA carboxylase carboxyl transferase subunit beta: Dtox_0812.
2) Malonyl-CoA <=> Malonyl-[acyl-carrier protein]. Malonyl-CoA + Acyl-carrier protein <=> CoA + Malonyl-[acyl-carrier protein] (R01626, EC 2.3.1.39). Catalysed by [acyl-carrier-protein] S-malonyltransferase: Dtox_1179.
3) From the substrate of step 1: Acetyl-CoA <=> Acetyl-[acyl-carrier protein]. Reaction R01624. No gene is listed for this step.
4) Acetyl-[acyl-carrier protein] + Malonyl-[acyl-carrier protein] <=> Acetoacetyl-[acp]. Reaction R04355 (Dtox_1182, Dtox_3594), as in step 1 of module M00083.
Alternative to steps 3-4: Acetyl-CoA + Malonyl-[acyl-carrier protein] <=> Acetoacetyl-[acp]. Acetyl-CoA + Malonyl-[acyl-carrier protein] <=> Acetoacetyl-[acp] + CoA + CO2 (R10707, EC 2.3.1.180). Catalysed by 3-oxoacyl-[acyl-carrier-protein] synthase III: Dtox_1177.

Dissimilatory sulfate reduction, sulfate => H2S (module M00596, partly present):
1) Sulfate <=> Adenylyl sulfate. ATP + Sulfate <=> Diphosphate + Adenylyl sulfate (R00529, EC 2.7.7.4). Catalysed by sulfate adenylyltransferase: Dtox_3579.
2) Adenylyl sulfate <=> Sulfite. AMP + Sulfite + FAD <=> Adenylyl sulfate + FADH2 (R08553, EC 1.8.99.2). Catalysed by adenylylsulfate reductase, subunit A: Dtox_3577; adenylylsulfate reductase, subunit B: Dtox_3578.
3) Sulfite <=> Protein-trisulfide. Protein-trisulfide + NAD+ + 3 H2O <=> Protein dithiol + Sulfite + NADH + H+ (R00861, EC 1.8.1.22). Catalysed by dissimilatory sulfite reductase alpha subunit: Dtox_0079; dissimilatory sulfite reductase beta subunit: Dtox_0080.
4) Protein-trisulfide <=> Hydrogen sulfide. Hydrogen sulfide + Protein dithiol + 2 p-Benzoquinone <=> Protein-trisulfide + 2 Hydroquinone (R13227, EC 1.8.5.10). Catalysed by [DsrC]-trisulfide reductase subunit M: Dtox_0075; [DsrC]-trisulfide reductase subunit K: Dtox_0076.

Adenine ribonucleotide degradation, AMP => Urate (module M00958, partly present):
1) AMP <=> IMP. Reaction R00181. No gene is listed for this step.
2) IMP <=> Inosine. IMP + H2O <=> Inosine + Orthophosphate (R01126, EC 3.1.3.5). Catalysed by 5'/3'-nucleotidase: Dtox_1365.
3) From the substrate of step 1: AMP <=> Adenosine. AMP + H2O <=> Adenosine + Orthophosphate (R00183, EC 3.1.3.5). Catalysed by 5'/3'-nucleotidase: Dtox_1365.
4) Adenosine <=> Inosine. Adenosine + H2O <=> Inosine + Ammonia (R01560, EC 3.5.4.4). Catalysed by purine-nucleoside/S-methyl-5'-thioadenosine phosphorylase / adenosine deaminase: Dtox_1076.
5) Inosine <=> Hypoxanthine. Inosine + Orthophosphate <=> Hypoxanthine + alpha-D-Ribose 1-phosphate (R01863, EC 2.4.2.1). Catalysed by purine-nucleoside/S-methyl-5'-thioadenosine phosphorylase / adenosine deaminase: Dtox_1076.
6) Hypoxanthine <=> Xanthine. Reaction R01768 or R01769. No gene is listed for this step.
7) Xanthine <=> Urate. Reaction R02103 or R02107. No gene is listed for this step.

Phenylalanine biosynthesis, chorismate => phenylpyruvate => phenylalanine (module M00024, partly present):
1) Chorismate <=> Prephenate (R01715, EC 5.4.99.5). Catalysed by chorismate mutase: Dtox_2113.
2) Prephenate <=> Phenylpyruvate. Prephenate <=> Phenylpyruvate + H2O + CO2 (R01373, EC 4.2.1.51). Catalysed by prephenate dehydratase: Dtox_0905.
3) Phenylpyruvate <=> L-Phenylalanine. L-Phenylalanine + 2-Oxoglutarate <=> Phenylpyruvate + L-Glutamate (R00694, EC 2.6.1.1, 2.6.1.9). Catalysed by aspartate aminotransferase: Dtox_2321; histidinol-phosphate aminotransferase: Dtox_0753, Dtox_0926; aspartate aminotransferase: Dtox_1313.

Tyrosine biosynthesis, chorismate => HPP => tyrosine (module M00025, partly present):
1) Chorismate <=> Prephenate. Reaction R01715 (Dtox_2113), as in step 1 of module M00024.
2) Prephenate <=> 3-(4-Hydroxyphenyl)pyruvate. Prephenate + NAD+ <=> 3-(4-Hydroxyphenyl)pyruvate + CO2 + NADH + H+ (R01728, EC 1.3.1.12). Catalysed by prephenate dehydrogenase: Dtox_1009.
3) 3-(4-Hydroxyphenyl)pyruvate <=> L-Tyrosine. L-Tyrosine + 2-Oxoglutarate <=> 3-(4-Hydroxyphenyl)pyruvate + L-Glutamate (R00734, EC 2.6.1.1, 2.6.1.9). Catalysed by aspartate aminotransferase: Dtox_2321; histidinol-phosphate aminotransferase: Dtox_0753, Dtox_0926; aspartate aminotransferase: Dtox_1313.

C10-C20 isoprenoid biosynthesis, bacteria (module M00364, partly present):
1) Dimethylallyl diphosphate + Isopentenyl diphosphate <=> Geranyl diphosphate. Dimethylallyl diphosphate + Isopentenyl diphosphate <=> Diphosphate + Geranyl diphosphate (R01658, EC 2.5.1.1). Catalysed by geranylgeranyl diphosphate synthase, type II: Dtox_2586.
2) Geranyl diphosphate + Isopentenyl diphosphate <=> trans,trans-Farnesyl diphosphate. Geranyl diphosphate + Isopentenyl diphosphate <=> Diphosphate + trans,trans-Farnesyl diphosphate (R02003, EC 2.5.1.10). Catalysed by geranylgeranyl diphosphate synthase, type II: Dtox_2586.
3) trans,trans-Farnesyl diphosphate + Isopentenyl diphosphate <=> Geranylgeranyl diphosphate. trans,trans-Farnesyl diphosphate + Isopentenyl diphosphate <=> Diphosphate + Geranylgeranyl diphosphate (R02061, EC 2.5.1.29). Catalysed by geranylgeranyl diphosphate synthase, type II: Dtox_2586.

Methionine degradation (module M00035, partly present):
1) L-Methionine <=> S-Adenosyl-L-methionine. Orthophosphate + Diphosphate + S-Adenosyl-L-methionine <=> ATP + L-Methionine + H2O (R00177, EC 2.5.1.6). Catalysed by S-adenosylmethionine synthetase: Dtox_0533, Dtox_3981.
2) S-Adenosyl-L-methionine <=> S-Adenosyl-L-homocysteine. S-Adenosyl-L-methionine + DNA cytosine <=> S-Adenosyl-L-homocysteine + 5-Methylcytosine in DNA (R04858, EC 2.1.1.37). Catalysed by DNA (cytosine-5)-methyltransferase 1: Dtox_1499, Dtox_1529, Dtox_2442.
3) S-Adenosyl-L-homocysteine <=> L-Homocysteine. S-Adenosyl-L-homocysteine + H2O <=> Adenosine + L-Homocysteine (R00192, EC 3.13.2.1). Catalysed by adenosylhomocysteinase: Dtox_1187.
4) L-Serine + L-Homocysteine <=> L-Cystathionine. Reaction R01290. No gene is listed for this step.

Biotin biosynthesis, pimeloyl-ACP/CoA => biotin (module M00123, partly present):
1) Pimeloyl-[acyl-carrier protein] <=> 8-Amino-7-oxononanoate. Reaction R10124. No gene is listed for this step.
2) New starting compound: Pimeloyl-CoA <=> 8-Amino-7-oxononanoate. Reaction R03210. No gene is listed for this step.
3) 8-Amino-7-oxononanoate <=> 7,8-Diaminononanoate. S-Adenosyl-L-methionine + 8-Amino-7-oxononanoate <=> S-Adenosyl-4-methylthio-2-oxobutanoate + 7,8-Diaminononanoate (R03231, EC 2.6.1.62). Catalysed by adenosylmethionine---8-amino-7-oxononanoate aminotransferase: Dtox_4329.
4) 7,8-Diaminononanoate <=> Dethiobiotin. ATP + 7,8-Diaminononanoate + CO2 <=> ADP + Orthophosphate + Dethiobiotin (R03182, EC 6.3.3.3). Catalysed by dethiobiotin synthetase: Dtox_4330.
5) Dethiobiotin <=> Biotin. Dethiobiotin + Sulfur donor + 2 S-Adenosyl-L-methionine + 2 e- + 2 H+ <=> Biotin + 2 L-Methionine + 2 5'-Deoxyadenosine (R01078, EC 2.8.1.6). Catalysed by biotin synthase: Dtox_0181, Dtox_4331.

Propanoyl-CoA metabolism, propanoyl-CoA => succinyl-CoA (module M00741, partly present):
1) Propanoyl-CoA <=> (S)-Methylmalonyl-CoA. ATP + Propanoyl-CoA + HCO3- <=> ADP + Orthophosphate + (S)-Methylmalonyl-CoA (R01859, EC 6.4.1.3). Catalysed by propionyl-CoA carboxylase beta subunit: Dtox_1342.
2) (S)-Methylmalonyl-CoA <=> (R)-Methylmalonyl-CoA. (R)-Methylmalonyl-CoA <=> (S)-Methylmalonyl-CoA (R02765, EC 5.1.99.1). Catalysed by methylmalonyl-CoA/ethylmalonyl-CoA epimerase: Dtox_1341.
3) (R)-Methylmalonyl-CoA <=> Succinyl-CoA (R00833, EC 5.4.99.2). Catalysed by methylmalonyl-CoA mutase, N-terminal domain: Dtox_1909; methylmalonyl-CoA mutase, C-terminal domain: Dtox_1910.

UDP-GalNAcA biosynthesis, UDP-GlcNAc => UDP-GalNAcA (module M01036, partly present):
1) UDP-N-acetyl-alpha-D-glucosamine <=> UDP-N-acetyl-2-amino-2-deoxy-D-glucuronate. UDP-N-acetyl-alpha-D-glucosamine + 2 NAD+ + H2O <=> UDP-N-acetyl-2-amino-2-deoxy-D-glucuronate + 2 NADH + 2 H+ (R00421, EC 1.1.1.136). Catalysed by UDP-N-acetyl-D-glucosamine dehydrogenase: Dtox_2863.
2) UDP-N-acetyl-2-amino-2-deoxy-D-glucuronate <=> UDP-N-acetyl-D-galactosaminuronic acid (R08706, EC 5.1.3.45). Catalysed by UDP-N-acetylglucosamine/UDP-N-acetyl-alpha-D-glucosaminouronate 4-epimerase: Dtox_2855.
3) From the substrate of step 1: UDP-N-acetyl-alpha-D-glucosamine <=> UDP-N-acetyl-D-galactosamine (R00418, EC 5.1.3.7). Catalysed by UDP-N-acetylglucosamine/UDP-N-acetyl-alpha-D-glucosaminouronate 4-epimerase: Dtox_2855.
4) UDP-N-acetyl-D-galactosamine <=> UDP-N-acetyl-D-galactosaminuronic acid. Reaction R06894. No gene is listed for this step.

Serine biosynthesis, glycerate-3P => serine (module M00020, partly present):
1) 3-Phospho-D-glycerate <=> 3-Phosphonooxypyruvate. 3-Phospho-D-glycerate + NAD+ <=> 3-Phosphonooxypyruvate + NADH + H+ (R01513, EC 1.1.1.95). Catalysed by D-3-phosphoglycerate dehydrogenase / 2-oxoglutarate reductase: Dtox_4340.
2) 3-Phosphonooxypyruvate <=> O-Phospho-L-serine. Reaction R04173. No gene is listed for this step.
3) O-Phospho-L-serine <=> L-Serine. O-Phospho-L-serine + H2O <=> L-Serine + Orthophosphate (R00582, EC 3.1.3.3). Catalysed by phosphoserine phosphatase: Dtox_0827; phosphoserine phosphatase: Dtox_3088.

Guanine ribonucleotide degradation, GMP => Urate (module M00959, partly present):
1) GMP <=> Guanosine. GMP + H2O <=> Guanosine + Orthophosphate (R01227, EC 3.1.3.5). Catalysed by 5'/3'-nucleotidase: Dtox_1365.
2) Guanosine <=> Guanine. Guanosine + Orthophosphate <=> Guanine + alpha-D-Ribose 1-phosphate (R02147, EC 2.4.2.1). Catalysed by purine-nucleoside/S-methyl-5'-thioadenosine phosphorylase / adenosine deaminase: Dtox_1076.
3) Guanine <=> Xanthine. Reaction R01676. No gene is listed for this step.
4) Xanthine <=> Urate. Reaction R02103 or R02107. No gene is listed for this step.

Further reactions:
Hexanoyl-CoA <=> trans-Hex-2-enoyl-CoA. Hexanoyl-CoA + FAD <=> trans-Hex-2-enoyl-CoA + FADH2 (R04751, EC 1.3.8.1). Catalysed by butyryl-CoA dehydrogenase: Dtox_1697.
3-Oxohexanoyl-CoA <=> Butanoyl-CoA + Acetyl-CoA. Acetyl-CoA + Butanoyl-CoA <=> CoA + 3-Oxohexanoyl-CoA (R01177, EC 2.3.1.9). Catalysed by acetyl-CoA C-acetyltransferase: Dtox_1701, Dtox_3319.
Butanoyl-CoA <=> Crotonoyl-CoA. Butanoyl-CoA + FAD <=> FADH2 + Crotonoyl-CoA (R01175, EC 1.3.8.1). Catalysed by butyryl-CoA dehydrogenase: Dtox_1697.
Crotonoyl-CoA <=> (S)-3-Hydroxybutanoyl-CoA. (S)-3-Hydroxybutanoyl-CoA <=> Crotonoyl-CoA + H2O (R03026, EC 4.2.1.150). Catalysed by short-chain-enoyl-CoA hydratase: Dtox_1703.
Acetoacetyl-CoA <=> Acetyl-CoA. 2 Acetyl-CoA <=> CoA + Acetoacetyl-CoA (R00238, EC 2.3.1.9). Catalysed by acetyl-CoA C-acetyltransferase: Dtox_1701, Dtox_3319.
Fumarate <=> (S)-Malate. (S)-Malate <=> Fumarate + H2O (R01082, EC 4.2.1.2). Catalysed by fumarate hydratase subunit alpha: Dtox_2135; fumarate hydratase subunit beta: Dtox_2136.
2-Hydroxymuconate <=> gamma-Oxalocrotonate (R03966, EC 5.3.2.6). Catalysed by 4-oxalocrotonate tautomerase: Dtox_0609.
Acetaldehyde <=> Acetyl-CoA. Acetaldehyde + CoA + NAD+ <=> Acetyl-CoA + NADH + H+ (R00228, EC 1.2.1.10). Catalysed by acetaldehyde dehydrogenase / alcohol dehydrogenase: Dtox_1709.
2-Hydroxy-5-methyl-cis,cis-muconate <=> 2-Oxo-5-methyl-cis-muconate (R05389, EC 5.3.2.6). Catalysed by 4-oxalocrotonate tautomerase: Dtox_0609.
Acetyl-CoA <=> Pyruvate. 2 Reduced ferredoxin + Acetyl-CoA + CO2 + 2 H+ <=> 2 Oxidized ferredoxin + Pyruvate + CoA (R01196, EC 1.2.7.1). Catalysed by pyruvate-ferredoxin/flavodoxin oxidoreductase: Dtox_0088, Dtox_0096.
Acetyl-CoA <=> Pyruvate. Pyruvate + CoA + Oxidized flavodoxin <=> Acetyl-CoA + CO2 + Reduced flavodoxin (R10866, EC 1.2.8.1). Catalysed by pyruvate-ferredoxin/flavodoxin oxidoreductase: Dtox_0088, Dtox_0096.
Pyruvate <=> Phosphoenolpyruvate. ATP + Pyruvate + Orthophosphate <=> AMP + Phosphoenolpyruvate + Diphosphate (R00206, EC 2.7.9.1). Catalysed by pyruvate, orthophosphate dikinase: Dtox_3044.
2-Oxoglutarate + Acetyl-CoA <=> (R)-2-Hydroxybutane-1,2,4-tricarboxylate. Acetyl-CoA + H2O + 2-Oxoglutarate <=> (R)-2-Hydroxybutane-1,2,4-tricarboxylate + CoA (R00271, EC 2.3.3.14). Catalysed by homocitrate synthase NifV: Dtox_0785, Dtox_1022.
(2S)-Ethylmalonyl-CoA <=> (2R)-Ethylmalonyl-CoA (R09979, EC 5.1.99.1). Catalysed by methylmalonyl-CoA/ethylmalonyl-CoA epimerase: Dtox_1341.
2-Oxoglutarate <=> L-Glutamate. L-Glutamate + NADP+ + H2O <=> 2-Oxoglutarate + Ammonia + NADPH + H+ (R00248, EC 1.4.1.13, 1.4.1.3). Catalysed by glutamate dehydrogenase (NAD(P)+): Dtox_3997; glutamate synthase (NADPH) large chain: Dtox_3758; glutamate synthase (NADPH) small chain: Dtox_2596, Dtox_3757.
5'-Methylthioadenosine <=> S-Methyl-5-thio-D-ribose 1-phosphate. 5'-Methylthioadenosine + Orthophosphate <=> Adenine + S-Methyl-5-thio-D-ribose 1-phosphate (R01402, EC 2.4.2.28). Catalysed by purine-nucleoside/S-methyl-5'-thioadenosine phosphorylase / adenosine deaminase: Dtox_1076.
S-Methyl-5-thio-D-ribose 1-phosphate <=> S-Methyl-5-thio-D-ribulose 1-phosphate (R04420, EC 5.3.1.23). Catalysed by methylthioribose-1-phosphate isomerase: Dtox_1186.
